One subsystem of nanno_CCMP537_ori (svooss/iSO1949_N_oceanica-GEM), a genome-scale metabolic model of an organism or community that the file does not name: 15 reactions and 10 genes.

1. butanoyl-CoA:acetate CoA transferase
   Acetate + Butanoyl-CoA ⇌ Acetyl-CoA + Butyrate (n-C4:0)  (cytoplasm)

2. butanoyl-CoA:(acceptor) 2,3-oxidoreductase
   Butanoyl-CoA + NAD+ ⇌ Crotonoyl-CoA + H+ + NADH  (cytoplasm)
   Genes: evm.model.NODE_612_length_19930_cov_53.298798.5

3. 3-Hydroxybutanoyl-CoA hydro-lyase
   (S)-3-Hydroxybutanoyl-CoA ⇌ Crotonoyl-CoA + H2O  (cytoplasm)
   Genes: NSV4U007915.m.26248 or evm.model.NODE_4790_length_3560_cov_26.018259.1

4. (3R)-3-Hydroxybutanoyl-CoA hydro-lyase, EC 4.2.1.55
   (R)-3-Hydroxybutanoyl-CoA ⇌ Crotonoyl-CoA + H2O  (cytoplasm)
   Genes: NSV4U007915.m.26248

5. butanol synthase, EC 1.1.1, 1.1.1.-
   Butanal + H+ + NADH → 1-Butanol + NAD+  (cytoplasm)
   Genes: evm.model.NODE_288_length_6395_cov_57.557156.2

6. butanol synthase (NADPH)
   Butanal + H+ + NADPH → 1-Butanol + NADP+  (cytoplasm)
   Genes: evm.model.NODE_288_length_6395_cov_57.557156.2

7. 3-Hydroxybutanoate:NAD+ oxidoreductase, mitochondria
   (R)-3-Hydroxybutanoate + NAD+ ⇌ Acetoacetate + H+ + NADH  (mitochondrion)
   Genes: NSV4U004819.m.22111 or NSV4U005580.m.23191 or evm.model.NODE_12998_length_82613_cov_45.756855.21

8. 3-Hydroxybutanoate:NAD+ oxidoreductase, glyoxysome, EC 1.1.1.30
   (R)-3-Hydroxybutanoate + NAD+ ⇌ Acetoacetate + H+ + NADH  (peroxisome)
   Genes: NSV4U004819.m.22111 or NSV4U005580.m.23191 or evm.model.NODE_12998_length_82613_cov_45.756855.21

9. succinate-semialdehyde:NAD+ oxidoreductase, chloroplast, EC 1.2.1.16, 1.2.1.24
   H2O + NAD+ + Succinic semialdehyde → 2 H+ + NADH + Succinate  (H)
   Genes: NSV4U002753.m.18895

10. succinate-semialdehyde:NAD+ oxidoreductase, mitochondria
   H2O + NAD+ + Succinic semialdehyde → 2 H+ + NADH + Succinate  (mitochondrion)
   Genes: NSV4U002753.m.18895

11. 3-Hydroxybutanoyl-CoA hydro-lyase, mitochondria
   (S)-3-Hydroxybutanoyl-CoA ⇌ Crotonoyl-CoA + H2O  (mitochondrion)
   Genes: evm.model.NODE_7751_length_15947_cov_24.350849.4 or evm.model.NODE_4790_length_3560_cov_26.018259.1

12. 3-Hydroxybutanoyl-CoA:NAD+ oxidoreductase
   (S)-3-Hydroxybutanoyl-CoA + NAD+ → Acetoacetyl-CoA + H+ + NADH  (cytoplasm)
   Genes: evm.model.NODE_4790_length_3560_cov_26.018259.1

13. 3-Hydroxybutanoyl-CoA:NADP+ oxidoreductase
   Acetoacetyl-CoA + H+ + NADPH ⇌ (S)-3-Hydroxybutanoyl-CoA + NADP+  (cytoplasm)
   Genes: NSV4U004033.m.20897

14. 3-Hydroxybutanoyl-CoA:NADP+ oxidoreductase, mitochondria
   Acetoacetyl-CoA + H+ + NADPH ⇌ (S)-3-Hydroxybutanoyl-CoA + NADP+  (mitochondrion)
   Genes: NSV4U004033.m.20897

15. 3-Hydroxybutanoyl-CoA:NAD+ oxidoreductase, mitochondria
   (S)-3-Hydroxybutanoyl-CoA + NAD+ → Acetoacetyl-CoA + H+ + NADH  (mitochondrion)
   Genes: evm.model.NODE_4790_length_3560_cov_26.018259.1

Subsystem: Butanoate metabolism